Model Exported from COBRA Toolbox (emilpaulitz/PCM): MetaCyc:pyrimidine deoxyribonucleotide phosphorylation
Organism: an organism or community that the file does not name
3 reactions and 3 genes.

1. ATP:dCDP phosphotransferase, EC 2.7.4.6
   Adenosine 5-triphosphate + H+, proton + dCDP <-> Adenosine 5-diphosphate + dCTP  (chloroplast)
   Genes: At4g11010 or At4g23900 or At5g63310
   Rhea 27678, 27679; KEGG R02326; MetaNetX MNXR101939

2. ATP:dTDP phosphotransferase, EC 2.7.4.6
   Adenosine 5-triphosphate + H+, proton + dTDP <-> Adenosine 5-diphosphate + dTTP  (chloroplast)
   Genes: At4g11010 or At4g23900 or At5g63310
   Rhea 27682, 27683; KEGG R02093; MetaNetX MNXR101937

3. ATP:dTMP phosphotransferase, EC 2.7.4.12, 2.7.4.9
   Adenosine 5-triphosphate + H+, proton + dTMP -> Adenosine 5-diphosphate + dTDP  (chloroplast)
   Rhea 13517, 13518; KEGG R02094; MetaNetX MNXR97804
   Note: Imported from aragem model, gpr from Uniprot

Genes: At4g11010, At4g23900, At5g63310